Metabolic pathways - Schaalia turicensis (part 4 of 4)
KEGG pathway stuc01100
Organism: Schaalia turicensis (Prokaryotes > Bacteria > Actinomycetota > Schaalia)
Derived from the reference map by orthology, which does not show that the pathway is active here.

[Further reactions]
2-Oxobutanoate <=> Propanoyl-CoA. 2 Oxidized ferredoxin + 2-Oxobutanoate + CoA <=> 2 Reduced ferredoxin + Propanoyl-CoA + CO2 + 2 H+ (R01199, EC 1.2.7.1). Catalysed by pyruvate ferredoxin oxidoreductase alpha subunit: porA; pyruvate ferredoxin oxidoreductase beta subunit: G5S47_07975; pyruvate ferredoxin oxidoreductase gamma subunit: G5S47_07965.
2-Oxobutanoate <=> Propanoyl-CoA. 2-Oxobutanoate + CoA <=> Propanoyl-CoA + Formate (R06987, EC 2.3.1.54). Catalysed by formate C-acetyltransferase: pflB.
2-Oxobutanoate <=> 2-(alpha-Hydroxypropyl)thiamine diphosphate. 2-Oxobutanoate + Thiamin diphosphate <=> 2-(alpha-Hydroxypropyl)thiamine diphosphate + CO2 (R10996, EC 1.2.4.4). Catalysed by 2-oxoisovalerate dehydrogenase E1 component: G5S47_06760.
2-(alpha-Hydroxypropyl)thiamine diphosphate <=> Enzyme N6-(S-propyldihydrolipoyl)lysine. 2-(alpha-Hydroxypropyl)thiamine diphosphate + Enzyme N6-(lipoyl)lysine <=> Enzyme N6-(S-propyldihydrolipoyl)lysine + Thiamin diphosphate (R10997, EC 1.2.4.4). Catalysed by 2-oxoisovalerate dehydrogenase E1 component: G5S47_06760.
(S)-3-Methyl-2-oxopentanoic acid <=> [Dihydrolipoyllysine-residue (2-methylpropanoyl)transferase] S-(2-methylbutanoyl)dihydrolipoyllysine. (S)-3-Methyl-2-oxopentanoic acid + Enzyme N6-(lipoyl)lysine <=> [Dihydrolipoyllysine-residue (2-methylpropanoyl)transferase] S-(2-methylbutanoyl)dihydrolipoyllysine + CO2 (R04225, EC 1.2.4.4). Catalysed by 2-oxoisovalerate dehydrogenase E1 component: G5S47_06760.
alpha-D-Glucose <=> D-Fructose (R00878, EC 5.3.1.5). Catalysed by xylose isomerase: xylA (G5S47_08355).
D-Fructose <=> D-Fructose 6-phosphate. ATP + D-Fructose <=> ADP + D-Fructose 6-phosphate (R00760, EC 2.7.1.4). Catalysed by fructokinase: G5S47_05960.
D-Fructose 1-phosphate <=> Glycerone phosphate. D-Fructose 1-phosphate <=> Glycerone phosphate + D-Glyceraldehyde (R02568, EC 4.1.2.13). Catalysed by fructose-bisphosphate aldolase, class II: fbaA.
alpha-D-Glucose <=> beta-D-Glucose (R01602, EC 5.1.3.3). Catalysed by aldose 1-epimerase: G5S47_05075.
beta-D-Glucose <=> beta-D-Glucose 6-phosphate. Polyphosphate + beta-D-Glucose <=> Polyphosphate + beta-D-Glucose 6-phosphate (R02187, EC 2.7.1.63). Catalysed by polyphosphate glucokinase: G5S47_03250, G5S47_06310.
alpha-D-Glucose 6-phosphate <=> alpha-D-Glucose. Protein N(pi)-phospho-L-histidine + D-Glucose <=> Protein histidine + alpha-D-Glucose 6-phosphate (R02738, EC 2.7.1.199). Catalysed by sugar PTS system EIIA component: G5S47_04730.
CTP <=> CMP. CTP + H2O <=> CMP + Diphosphate (R00515, EC 3.6.1.-). Catalysed by nucleoside triphosphate pyrophosphatase: maf (G5S47_05895).
CMP <=> Cytidine. CMP + H2O <=> Cytidine + Orthophosphate (R00511, EC 3.1.3.5). Catalysed by 5'-nucleotidase: G5S47_06230; 5'-nucleotidase: G5S47_06930.
CDP <=> CMP. ATP + CMP <=> ADP + CDP (R00512, EC 2.7.4.25). Catalysed by CMP/dCMP kinase: cmk (G5S47_03800).
dCTP <=> dUTP. dCTP + H2O <=> dUTP + Ammonia (R02325, EC 3.5.4.13). Catalysed by dCTP deaminase: G5S47_00590.
dUTP <=> UTP. UTP + Formate <=> dUTP + CO2 + H2O (R11635, EC 1.1.98.6). Catalysed by ribonucleoside-triphosphate reductase (formate): G5S47_07560.
CTP <=> dCTP. CTP + Formate <=> dCTP + CO2 + H2O (R11636, EC 1.1.98.6). Catalysed by ribonucleoside-triphosphate reductase (formate): G5S47_07560.
L-Serine <=> Dehydroalanine. L-Serine <=> Dehydroalanine + H2O (R00590, EC 4.3.1.17). Catalysed by L-serine dehydratase: G5S47_00360.
L-Serine <=> 5,10-Methylenetetrahydromethanopterin. L-Serine + 5,6,7,8-Tetrahydromethanopterin <=> 5,10-Methylenetetrahydromethanopterin + Glycine + H2O (R09099, EC 2.1.2.1). Catalysed by glycine hydroxymethyltransferase: G5S47_06070.
Uroporphyrinogen I <=> Coproporphyrinogen I. Uroporphyrinogen I <=> Coproporphyrinogen I + 4 CO2 (R04972, EC 4.1.1.37). Catalysed by uroporphyrinogen decarboxylase: hemE.
Hydroxyproline <=> L-1-Pyrroline-3-hydroxy-5-carboxylate. Hydroxyproline + NAD+ <=> L-1-Pyrroline-3-hydroxy-5-carboxylate + NADH + H+ (R03291, EC 1.5.1.2). Catalysed by pyrroline-5-carboxylate reductase: proC.
Hydroxyproline <=> L-1-Pyrroline-3-hydroxy-5-carboxylate. Hydroxyproline + NADP+ <=> L-1-Pyrroline-3-hydroxy-5-carboxylate + NADPH + H+ (R03293, EC 1.5.1.2). Catalysed by pyrroline-5-carboxylate reductase: proC.
alpha-D-Ribose 1-phosphate <=> D-Ribose 5-phosphate (R01057, EC 5.4.2.2). Catalysed by phosphoglucomutase: G5S47_07525.
UMP <=> UTP. UTP + H2O <=> UMP + Diphosphate (R00662, EC 3.6.1.-). Catalysed by nucleoside triphosphate pyrophosphatase: maf.
UMP <=> Uridine. UMP + H2O <=> Uridine + Orthophosphate (R00963, EC 3.1.3.5). Catalysed by 5'-nucleotidase: G5S47_06230; 5'-nucleotidase: G5S47_06930.
UMP <=> Uracil. UMP + Diphosphate <=> Uracil + 5-Phospho-alpha-D-ribose 1-diphosphate (R00966, EC 2.4.2.9). Catalysed by uracil phosphoribosyltransferase: upp (G5S47_00565); pyrimidine operon attenuation protein / uracil phosphoribosyltransferase: pyrR (G5S47_03595).
Thiamin diphosphate <=> Thiamin monophosphate. Thiamin diphosphate + H2O <=> Thiamin monophosphate + Orthophosphate (R00615, EC 3.6.1.-). Catalysed by ribosome biogenesis GTPase / thiamine phosphate phosphatase: rsgA.
Thiamin diphosphate <=> Thiamin triphosphate. Thiamin diphosphate + ADP <=> Thiamin triphosphate + AMP (R11319, EC 2.7.4.3). Catalysed by adenylate kinase: G5S47_06355.
2-Polyprenyl-6-methoxy-1,4-benzoquinone <=> 2-Polyprenyl-3-methyl-6-methoxy-1,4-benzoquinone. 2-Polyprenyl-6-methoxy-1,4-benzoquinone + S-Adenosyl-L-methionine <=> 2-Polyprenyl-3-methyl-6-methoxy-1,4-benzoquinone + S-Adenosyl-L-homocysteine (R08774). Catalysed by demethylmenaquinone methyltransferase / 2-methoxy-6-polyprenyl-1,4-benzoquinol methylase: G5S47_01035.
Links Ubiquinol and Ubiquinone. 2 Ubiquinol + Oxygen + 4 H+ <=> 2 Ubiquinone + 2 H2O + 4 H+ (R11325, EC 7.1.1.7). Catalysed by cytochrome bd ubiquinol oxidase subunit I: G5S47_02975; cytochrome bd ubiquinol oxidase subunit II: cydB (G5S47_02970).
meso-2,6-Diaminoheptanedioate <=> UDP-N-acetylmuramoyl-L-alanyl-gamma-D-glutamyl-meso-2,6-diaminopimelate. ATP + UDP-N-acetylmuramoyl-L-alanyl-D-glutamate + meso-2,6-Diaminoheptanedioate <=> ADP + Orthophosphate + UDP-N-acetylmuramoyl-L-alanyl-gamma-D-glutamyl-meso-2,6-diaminopimelate (R02788, EC 6.3.2.13). Catalysed by UDP-N-acetylmuramoyl-L-alanyl-D-glutamate--2,6-diaminopimelate ligase: G5S47_03765.
UDP-N-acetylmuramoyl-L-alanyl-gamma-D-glutamyl-meso-2,6-diaminopimelate <=> UDP-N-acetylmuramoyl-L-alanyl-D-glutamyl-6-carboxy-L-lysyl-D-alanyl-D-alanine. ATP + UDP-N-acetylmuramoyl-L-alanyl-gamma-D-glutamyl-meso-2,6-diaminopimelate + D-Alanyl-D-alanine <=> ADP + Orthophosphate + UDP-N-acetylmuramoyl-L-alanyl-D-glutamyl-6-carboxy-L-lysyl-D-alanyl-D-alanine (R04617, EC 6.3.2.10). Catalysed by UDP-N-acetylmuramoyl-tripeptide--D-alanyl-D-alanine ligase: G5S47_02770.
UDP-N-acetylmuramoyl-L-alanyl-D-glutamyl-6-carboxy-L-lysyl-D-alanyl-D-alanine <=> Undecaprenyl-diphospho-N-acetylmuramoyl-L-alanyl-D-glutamyl-meso-2,6-diaminopimeloyl-D-alanyl-D-alanine. UDP-N-acetylmuramoyl-L-alanyl-D-glutamyl-6-carboxy-L-lysyl-D-alanyl-D-alanine + di-trans,poly-cis-Undecaprenyl phosphate <=> UMP + Undecaprenyl-diphospho-N-acetylmuramoyl-L-alanyl-D-glutamyl-meso-2,6-diaminopimeloyl-D-alanyl-D-alanine (R05630, EC 2.7.8.13). Catalysed by phospho-N-acetylmuramoyl-pentapeptide-transferase: G5S47_02775.
Undecaprenyl-diphospho-N-acetylmuramoyl-L-alanyl-D-glutamyl-meso-2,6-diaminopimeloyl-D-alanyl-D-alanine <=> Undecaprenyl-diphospho-N-acetylmuramoyl-(N-acetylglucosamine)-L-alanyl-D-glutamyl-meso-2,6-diaminopimeloyl-D-alanyl-D-alanine. Undecaprenyl-diphospho-N-acetylmuramoyl-L-alanyl-D-glutamyl-meso-2,6-diaminopimeloyl-D-alanyl-D-alanine + UDP-N-acetyl-alpha-D-glucosamine <=> Undecaprenyl-diphospho-N-acetylmuramoyl-(N-acetylglucosamine)-L-alanyl-D-glutamyl-meso-2,6-diaminopimeloyl-D-alanyl-D-alanine + UDP (R05032, EC 2.4.1.227). Catalysed by UDP-N-acetylglucosamine--N-acetylmuramyl-(pentapeptide) pyrophosphoryl-undecaprenol N-acetylglucosamine transferase: G5S47_02790.
Sucrose <=> D-Glucose + D-Fructose. Sucrose + H2O <=> D-Fructose + D-Glucose (R00801, EC 3.2.1.20, 3.2.1.26). Catalysed by alpha-glucosidase: G5S47_02515, G5S47_07835; beta-fructofuranosidase: G5S47_07755.
L-Xylulose <=> L-Xylulose 1-phosphate. ATP + L-Xylulose <=> ADP + L-Xylulose 1-phosphate (R01902, EC 2.7.1.5). Catalysed by rhamnulokinase: G5S47_06790.
Nicotinate D-ribonucleotide <=> Nicotinate. Nicotinate D-ribonucleotide + Diphosphate + ADP + Orthophosphate <=> Nicotinate + 5-Phospho-alpha-D-ribose 1-diphosphate + ATP + H2O + H+ (R01724, EC 6.3.4.21). Catalysed by nicotinate phosphoribosyltransferase: G5S47_01935.
Nicotinate <=> Nicotinamide. Nicotinamide + H2O <=> Nicotinate + Ammonia (R01268, EC 3.5.1.19). Catalysed by nicotinamidase/pyrazinamidase: G5S47_06685.
Nicotinate D-ribonucleotide <=> Deamino-NAD+. Deamino-NAD+ + H2O <=> AMP + Nicotinate D-ribonucleotide (R03004, EC 3.6.1.22). Catalysed by NAD+ diphosphatase: nudC (G5S47_01980).
Nicotinate D-ribonucleotide <=> Nicotinate D-ribonucleoside. Nicotinate D-ribonucleotide + H2O <=> Nicotinate D-ribonucleoside + Orthophosphate (R03346, EC 3.1.3.5). Catalysed by 5'-nucleotidase: G5S47_06230; 5'-nucleotidase: G5S47_06930.
Nicotinate D-ribonucleoside <=> Nicotinate. Nicotinate D-ribonucleoside + Orthophosphate <=> Nicotinate + alpha-D-Ribose 1-phosphate + H+ (R02295, EC 2.4.2.1). Catalysed by purine-nucleoside phosphorylase: G5S47_01335.
NAD+ <=> NADP+. ATP + NAD+ <=> ADP + NADP+ (R00104, EC 2.7.1.23). Catalysed by NAD+ kinase: G5S47_03330.
dGDP <=> dGTP. dGTP + Pyruvate <=> dGDP + Phosphoenolpyruvate (R01858, EC 2.7.1.40). Catalysed by pyruvate kinase: pyk.
dGDP <=> dGMP. ATP + dGMP <=> ADP + dGDP (R02090, EC 2.7.4.8). Catalysed by guanylate kinase: gmk.
dCDP <=> dCMP. ATP + dCMP <=> ADP + dCDP (R01665, EC 2.7.4.25). Catalysed by CMP/dCMP kinase: cmk.
Links Enzyme N6-(lipoyl)lysine + 4-Methyl-2-oxopentanoate and [Dihydrolipoyllysine-residue (2-methylpropanoyl)transferase] S-(3-methylbutanoyl)dihydrolipoyllysine. 4-Methyl-2-oxopentanoate + Enzyme N6-(lipoyl)lysine <=> [Dihydrolipoyllysine-residue (2-methylpropanoyl)transferase] S-(3-methylbutanoyl)dihydrolipoyllysine + CO2 (R01702, EC 1.2.4.4). Catalysed by 2-oxoisovalerate dehydrogenase E1 component: G5S47_06760.
L-Alanine <=> D-Alanine (R00401, EC 5.1.1.1). Catalysed by alanine racemase: alr (G5S47_06265).
L-Citrulline <=> L-Arginine. L-Arginine + H2O <=> L-Citrulline + Ammonia (R00552, EC 3.5.3.6). Catalysed by arginine deiminase: G5S47_06060.
Indole <=> L-Tryptophan. L-Serine + Indole <=> L-Tryptophan + H2O (R00674, EC 4.2.1.20). Catalysed by tryptophan synthase alpha chain: G5S47_04035; tryptophan synthase beta chain: trpB.
D-Gluconic acid <=> D-Glucono-1,5-lactone. D-Glucono-1,5-lactone + H2O <=> D-Gluconic acid (R01519, EC 3.1.1.17). Catalysed by gluconolactonase: G5S47_01550.
O-Phospho-L-serine <=> L-Cysteine. O-Phospho-L-serine + Hydrogen sulfide <=> L-Cysteine + Orthophosphate (R07274, EC 2.5.1.47). Catalysed by cysteine synthase: cysK.
Thiamine <=> 5-(2-Hydroxyethyl)-4-methylthiazole + 4-Amino-5-hydroxymethyl-2-methylpyrimidine. Thiamine + H2O <=> 4-Amino-5-hydroxymethyl-2-methylpyrimidine + 5-(2-Hydroxyethyl)-4-methylthiazole + H+ (R02133, EC 3.5.99.2). Catalysed by thiaminase (transcriptional activator TenA): G5S47_07770.
4-Amino-5-aminomethyl-2-methylpyrimidine <=> 4-Amino-5-hydroxymethyl-2-methylpyrimidine. 4-Amino-5-aminomethyl-2-methylpyrimidine + H2O <=> 4-Amino-5-hydroxymethyl-2-methylpyrimidine + Ammonia (R09993, EC 3.5.99.2). Catalysed by thiaminase (transcriptional activator TenA): G5S47_07770.
dTTP <=> dTMP. dTTP + H2O <=> dTMP + Diphosphate (R11323, EC 3.6.1.-). Catalysed by nucleoside triphosphate pyrophosphatase: maf.
Thymidine <=> dTMP. dTMP + H2O <=> Thymidine + Orthophosphate (R01569, EC 3.1.3.5). Catalysed by 5'-nucleotidase: G5S47_06230; 5'-nucleotidase: G5S47_06930.
ADP-glucose <=> alpha-Maltose 1-phosphate. ADP-glucose + D-Glucose 1-phosphate <=> ADP + alpha-Maltose 1-phosphate (R11530, EC 2.4.1.342). Catalysed by alpha-maltose-1-phosphate synthase: glgA (G5S47_04220).
alpha-Maltose 1-phosphate <=> Amylose. alpha-Maltose 1-phosphate + Amylose(n) <=> Orthophosphate + Amylose(n+2) (R09994, EC 2.4.99.16). Catalysed by starch synthase (maltosyl-transferring): G5S47_04925.
Starch <=> Dextrin. Starch <=> Dextrin + Maltose (R02112, EC 3.2.1.1). Catalysed by alpha-amylase: G5S47_01625.
Maltodextrin <=> Maltose. Maltodextrin + H2O <=> Maltose (R11262, EC 3.2.1.1). Catalysed by alpha-amylase: G5S47_01625.
Maltose <=> D-Glucose. Maltose + H2O <=> 2 D-Glucose (R00028, EC 3.2.1.20). Catalysed by alpha-glucosidase: G5S47_02515, G5S47_07835.
Maltose <=> D-Glucose. Amylose + n D-Glucose <=> n Maltose (R05196, EC 2.4.1.25). Catalysed by 4-alpha-glucanotransferase: malQ.
Maltose <=> alpha-Maltose 1-phosphate. ATP + Maltose <=> ADP + alpha-Maltose 1-phosphate (R09945, EC 2.7.1.175). Catalysed by maltokinase: G5S47_04935.
Tetrahydrobiopterin <=> 7,8-Dihydrobiopterin. Tetrahydrobiopterin + NADP+ <=> 7,8-Dihydrobiopterin + NADPH + H+ (R11765, EC 1.5.1.3). Catalysed by dihydrofolate reductase: G5S47_02050.
L-Ribulose 5-phosphate <=> L-Ribulose. ATP + L-Ribulose <=> ADP + L-Ribulose 5-phosphate (R02439, EC 2.7.1.16). Catalysed by L-ribulokinase: G5S47_08330.
Propanoate <=> Propanoyl phosphate. ATP + Propanoate <=> ADP + Propanoyl phosphate (R01353, EC 2.7.2.1). Catalysed by acetate kinase: G5S47_06125.
Glycerone <=> Glycerone phosphate. Phosphoenolpyruvate + Glycerone <=> Pyruvate + Glycerone phosphate (R01012, EC 2.7.1.121). Catalysed by phosphoenolpyruvate---glycerone phosphotransferase subunit DhaK: dhaK (G5S47_03135), dhaK (G5S47_08165); phosphoenolpyruvate---glycerone phosphotransferase subunit DhaL: dhaL (G5S47_03140), G5S47_08160; phosphoenolpyruvate---glycerone phosphotransferase subunit DhaM: G5S47_03145.
L-Glutamate 5-semialdehyde <=> L-Glutamate. L-Glutamate 5-semialdehyde + NAD+ + H2O <=> L-Glutamate + NADH + H+ (R00245, EC 1.2.1.88). Catalysed by RHH-type transcriptional regulator, proline utilization regulon repressor / proline dehydrogenase / delta 1-pyrroline-5-carboxylate dehydrogenase: G5S47_00330.
UDP-L-arabinose <=> UDP-L-arabinofuranose (R09009, EC 5.4.99.9). Catalysed by UDP-galactopyranose mutase: glf.
Raffinose <=> Melibiose. Raffinose + H2O <=> Melibiose + D-Fructose (R02410, EC 3.2.1.26). Catalysed by beta-fructofuranosidase: G5S47_07755.
Stachyose <=> D-Gal alpha 1->6D-Gal alpha 1->6D-Glucose. Stachyose + H2O <=> D-Gal alpha 1->6D-Gal alpha 1->6D-Glucose + D-Fructose (R03635, EC 3.2.1.26). Catalysed by beta-fructofuranosidase: G5S47_07755.
sn-Glycerol 3-phosphate <=> Glycerol. sn-Glycerol 3-phosphate + H2O <=> Glycerol + Orthophosphate (R00841, EC 3.1.3.21). Catalysed by glycerol-1-phosphatase: G5S47_03315.
sn-Glycerol 3-phosphate <=> Glycerone phosphate. sn-Glycerol 3-phosphate + NAD+ <=> Glycerone phosphate + NADH + H+ (R00842, EC 1.1.1.94). Catalysed by glycerol-3-phosphate dehydrogenase (NAD(P)+): G5S47_05590.
sn-Glycerol 3-phosphate <=> Glycerone phosphate. sn-Glycerol 3-phosphate + NADP+ <=> Glycerone phosphate + NADPH + H+ (R00844, EC 1.1.1.94). Catalysed by glycerol-3-phosphate dehydrogenase (NAD(P)+): G5S47_05590.
sn-Glycerol 3-phosphate <=> Glycerol. ATP + Glycerol <=> ADP + sn-Glycerol 3-phosphate (R00847, EC 2.7.1.30). Catalysed by glycerol kinase: glpK (G5S47_01260).
sn-Glycerol 3-phosphate <=> Glycerone phosphate. sn-Glycerol 3-phosphate + FAD <=> Glycerone phosphate + FADH2 (R00848, EC 1.1.5.3). Catalysed by glycerol-3-phosphate dehydrogenase: glpA (G5S47_03105), G5S47_07320; glycerol-3-phosphate dehydrogenase subunit B: glpB (G5S47_03110); glycerol-3-phosphate dehydrogenase subunit C: G5S47_03115.
1,2-Diacyl-sn-glycerol <=> Phosphatidate. ATP + 1,2-Diacyl-sn-glycerol <=> ADP + Phosphatidate (R02240, EC 2.7.1.107). Catalysed by diacylglycerol kinase (ATP): G5S47_05605.
N-Acetyl-D-glucosamine 6-phosphate <=> D-Glucosamine 6-phosphate. N-Acetyl-D-glucosamine 6-phosphate + H2O <=> D-Glucosamine 6-phosphate + Acetate (R02059, EC 3.5.1.25). Catalysed by N-acetylglucosamine-6-phosphate deacetylase: G5S47_07480.
CDP-diacylglycerol <=> Phosphatidylglycerophosphate. CDP-diacylglycerol + sn-Glycerol 3-phosphate <=> CMP + Phosphatidylglycerophosphate (R01801, EC 2.7.8.5). Catalysed by CDP-diacylglycerol---glycerol-3-phosphate 3-phosphatidyltransferase: pgsA (G5S47_02625).
Cardiolipin <=> Phosphatidylglycerol. 2 Phosphatidylglycerol <=> Cardiolipin + Glycerol (R07390, EC 2.7.8.-). Catalysed by cardiolipin synthase A/B: G5S47_02095.
D-Glucose 6-phosphate <=> D-Fructose 6-phosphate (R00771, EC 5.3.1.9). Catalysed by glucose-6-phosphate isomerase: pgi.
Cys-Gly <=> Glycine + L-Cysteine. Cys-Gly + H2O <=> L-Cysteine + Glycine (R00899, EC 3.4.11.2). Catalysed by aminopeptidase N: pepN (G5S47_03095), pepN (G5S47_03760).
R-S-Cysteinylglycine <=> S-Substituted L-cysteine. R-S-Cysteinylglycine + H2O <=> S-Substituted L-cysteine + Glycine (R04951, EC 3.4.11.2). Catalysed by aminopeptidase N: pepN.
L-Fucose <=> L-Fuculose (R03163, EC 5.3.1.25, 5.3.1.3). Catalysed by L-fucose/D-arabinose isomerase: G5S47_06795.
ITP <=> IMP. ITP + H2O <=> IMP + Diphosphate (R00720, EC 3.6.1.66). Catalysed by XTP/dITP diphosphohydrolase: rdgB.
ITP <=> IDP. ATP + IDP <=> ADP + ITP (R00722, EC 2.7.4.6). Catalysed by nucleoside-diphosphate kinase: ndk.
Ethanol <=> Acetaldehyde. Ethanol + NADP+ <=> Acetaldehyde + NADPH + H+ (R00746, EC 1.1.1.2). Catalysed by alcohol dehydrogenase (NADP+): G5S47_05565.
D-Xylose <=> D-Xylulose (R01432, EC 5.3.1.5). Catalysed by xylose isomerase: xylA.
Deoxycytidine <=> dCMP. dCMP + H2O <=> Deoxycytidine + Orthophosphate (R01664, EC 3.1.3.5). Catalysed by 5'-nucleotidase: G5S47_06230; 5'-nucleotidase: G5S47_06930.
(R)-S-Lactoylglutathione <=> (R)-Lactate. (R)-S-Lactoylglutathione + H2O <=> Glutathione + (R)-Lactate (R01736, EC 3.1.2.6). Catalysed by hydroxyacylglutathione hydrolase: G5S47_04120.
Nicotinamide-beta-riboside <=> Nicotinamide. Nicotinamide-beta-riboside + Orthophosphate <=> Nicotinamide + alpha-D-Ribose 1-phosphate (R02294, EC 2.4.2.1). Catalysed by purine-nucleoside phosphorylase: G5S47_01335.
Nicotinamide-beta-riboside <=> Nicotinamide D-ribonucleotide. Nicotinamide D-ribonucleotide + H2O <=> Nicotinamide-beta-riboside + Orthophosphate (R02323, EC 3.1.3.5). Catalysed by 5'-nucleotidase: G5S47_06230; 5'-nucleotidase: G5S47_06930.
Nicotinamide D-ribonucleotide <=> NAD+. NAD+ + H2O <=> AMP + Nicotinamide D-ribonucleotide (R00103, EC 3.6.1.22). Catalysed by NAD+ diphosphatase: nudC.
Nicotinamide D-ribonucleotide <=> NAD+. ATP + Nicotinamide D-ribonucleotide <=> Diphosphate + NAD+ (R00137, EC 2.7.7.18). Catalysed by nicotinate-nucleotide adenylyltransferase: G5S47_03010.
Nicotinamide D-ribonucleotide <=> Nicotinate D-ribonucleotide. Nicotinamide D-ribonucleotide + H2O <=> Nicotinate D-ribonucleotide + Ammonia (R02322, EC 3.5.1.42). Catalysed by nicotinamide-nucleotide amidase: G5S47_02650.
L-Rhamnulose <=> L-Rhamnulose 1-phosphate. ATP + L-Rhamnulose <=> ADP + L-Rhamnulose 1-phosphate (R03014, EC 2.7.1.5). Catalysed by rhamnulokinase: G5S47_06790.
Deoxyuridine <=> dUMP. dUMP + H2O <=> Deoxyuridine + Orthophosphate (R02102, EC 3.1.3.5). Catalysed by 5'-nucleotidase: G5S47_06230; 5'-nucleotidase: G5S47_06930.
Deoxyuridine <=> Uracil. Deoxyuridine + Orthophosphate <=> Uracil + 2-Deoxy-D-ribose 1-phosphate (R02484, EC 2.4.2.1). Catalysed by purine-nucleoside phosphorylase: G5S47_01335.
beta-D-Fructose 6-phosphate <=> alpha-D-Glucose 6-phosphate. alpha-D-Glucose 6-phosphate <=> beta-D-Fructose 6-phosphate (R02740, EC 5.3.1.9). Catalysed by glucose-6-phosphate isomerase: pgi.
2-Deoxy-D-ribose 5-phosphate <=> D-Glyceraldehyde 3-phosphate. 2-Deoxy-D-ribose 5-phosphate <=> D-Glyceraldehyde 3-phosphate + Acetaldehyde (R01066, EC 4.1.2.4). Catalysed by deoxyribose-phosphate aldolase: G5S47_06160.
2-Deoxy-D-ribose 5-phosphate <=> Deoxyribose. 2-Deoxy-D-ribose 5-phosphate + ADP <=> Deoxyribose + ATP (R02750, EC 2.7.1.229). Catalysed by deoxyribokinase: rbsK (G5S47_08395).
UDP-N-acetylmuramoyl-L-alanine <=> UDP-N-acetylmuramoyl-L-alanyl-D-glutamate. ATP + UDP-N-acetylmuramoyl-L-alanine + D-Glutamate <=> ADP + Orthophosphate + UDP-N-acetylmuramoyl-L-alanyl-D-glutamate (R02783, EC 6.3.2.9). Catalysed by UDP-N-acetylmuramoylalanine--D-glutamate ligase: murD (G5S47_02780).
UDP-N-acetylmuramoyl-L-alanyl-gamma-D-glutamyl-L-lysine <=> UDPMurNAc(oyl-L-Ala-D-gamma-Glu-L-Lys-D-Ala-D-Ala). ATP + UDP-N-acetylmuramoyl-L-alanyl-gamma-D-glutamyl-L-lysine + D-Alanyl-D-alanine <=> ADP + Orthophosphate + UDPMurNAc(oyl-L-Ala-D-gamma-Glu-L-Lys-D-Ala-D-Ala) (R04573, EC 6.3.2.10). Catalysed by UDP-N-acetylmuramoyl-tripeptide--D-alanyl-D-alanine ligase: G5S47_02770.
UDPMurNAc(oyl-L-Ala-D-gamma-Glu-L-Lys-D-Ala-D-Ala) <=> MurAc(oyl-L-Ala-D-gamma-Glu-L-Lys-D-Ala-D-Ala)-diphospho-undecaprenol. UDPMurNAc(oyl-L-Ala-D-gamma-Glu-L-Lys-D-Ala-D-Ala) + di-trans,poly-cis-Undecaprenyl phosphate <=> UMP + MurAc(oyl-L-Ala-D-gamma-Glu-L-Lys-D-Ala-D-Ala)-diphospho-undecaprenol (R05629, EC 2.7.8.13). Catalysed by phospho-N-acetylmuramoyl-pentapeptide-transferase: G5S47_02775.
MurAc(oyl-L-Ala-D-gamma-Glu-L-Lys-D-Ala-D-Ala)-diphospho-undecaprenol <=> Undecaprenyl-diphospho-N-acetylmuramoyl-(N-acetylglucosamine)-L-alanyl-gamma-D-glutamyl-L-lysyl-D-alanyl-D-alanine. MurAc(oyl-L-Ala-D-gamma-Glu-L-Lys-D-Ala-D-Ala)-diphospho-undecaprenol + UDP-N-acetyl-alpha-D-glucosamine <=> Undecaprenyl-diphospho-N-acetylmuramoyl-(N-acetylglucosamine)-L-alanyl-gamma-D-glutamyl-L-lysyl-D-alanyl-D-alanine + UDP (R05662, EC 2.4.1.227). Catalysed by UDP-N-acetylglucosamine--N-acetylmuramyl-(pentapeptide) pyrophosphoryl-undecaprenol N-acetylglucosamine transferase: G5S47_02790.
Undecaprenyl-diphospho-N-acetylmuramoyl-(N-acetylglucosamine)-L-alanyl-gamma-D-glutamyl-L-lysyl-D-alanyl-D-alanine <=> Undecaprenyl-diphospho-N-acetylmuramoyl-(N-acetylglucosamine)-L-alanyl-D-isoglutaminyl-L-lysyl-D-alanyl-D-alanine. ATP + Undecaprenyl-diphospho-N-acetylmuramoyl-(N-acetylglucosamine)-L-alanyl-gamma-D-glutamyl-L-lysyl-D-alanyl-D-alanine + Ammonia <=> ADP + Orthophosphate + Undecaprenyl-diphospho-N-acetylmuramoyl-(N-acetylglucosamine)-L-alanyl-D-isoglutaminyl-L-lysyl-D-alanyl-D-alanine (R05030, EC 6.3.5.13). Catalysed by lipid II isoglutaminyl synthase (glutamine-hydrolysing): G5S47_07000; lipid II isoglutaminyl synthase (glutamine-hydrolysing): G5S47_07005.
XTP <=> Xanthosine 5'-phosphate. XTP + H2O <=> Xanthosine 5'-phosphate + Diphosphate (R02720, EC 3.6.1.66). Catalysed by XTP/dITP diphosphohydrolase: rdgB.
Pantetheine <=> Pantetheine 4'-phosphate. ATP + Pantetheine <=> ADP + Pantetheine 4'-phosphate (R02971, EC 2.7.1.33). Catalysed by type I pantothenate kinase: G5S47_06285.
3-Mercaptolactate <=> Mercaptopyruvate. 3-Mercaptolactate + NAD+ <=> Mercaptopyruvate + NADH + H+ (R03104, EC 1.1.1.27). Catalysed by L-lactate dehydrogenase: G5S47_02695.
UDP-N-acetylmuramoyl-L-alanine <=> UDP-N-acetylmuramate. ATP + UDP-N-acetylmuramate + L-Alanine <=> ADP + Orthophosphate + UDP-N-acetylmuramoyl-L-alanine (R03193, EC 6.3.2.8). Catalysed by UDP-N-acetylmuramate--alanine ligase: murC (G5S47_02795).
Carbamate <=> Carbamoyl phosphate. ATP + Carbamate <=> ADP + Carbamoyl phosphate (R01395, EC 2.7.2.2, 6.3.5.5). Catalysed by carbamate kinase: G5S47_02455; carbamoyl-phosphate synthase large subunit: carB; carbamoyl-phosphate synthase small subunit: carA.
D-Allose 6-phosphate <=> D-Allulose 6-phosphate (R09030, EC 5.3.1.6). Catalysed by ribose 5-phosphate isomerase B: G5S47_02385, G5S47_08370.
L-Selenocysteine <=> L-Alanine + Hydrogen selenide. L-Selenocysteine + Reduced acceptor <=> Hydrogen selenide + L-Alanine + Acceptor (R03599, EC 4.4.1.16). Catalysed by cysteine desulfurase / selenocysteine lyase: sufS (G5S47_03380).
Glutaminyl-tRNA <=> L-Glutamyl-tRNA(Gln). Glutaminyl-tRNA + L-Glutamate + Orthophosphate + ADP <=> L-Glutamyl-tRNA(Gln) + L-Glutamine + ATP + H2O (R03905, EC 6.3.5.7). Catalysed by aspartyl-tRNA(Asn)/glutamyl-tRNA(Gln) amidotransferase subunit A: gatA (G5S47_02105); aspartyl-tRNA(Asn)/glutamyl-tRNA(Gln) amidotransferase subunit B: gatB (G5S47_02110); aspartyl-tRNA(Asn)/glutamyl-tRNA(Gln) amidotransferase subunit C: gatC (G5S47_02100).
L-Selenocystathionine <=> Selenohomocysteine. L-Selenocystathionine + H2O <=> Selenohomocysteine + Ammonia + Pyruvate (R04941, EC 4.4.1.13). Catalysed by cysteine-S-conjugate beta-lyase: G5S47_01530, G5S47_02260.
Selenohomocysteine <=> L-Selenomethionine. Selenohomocysteine + 5-Methyltetrahydropteroyltri-L-glutamate <=> L-Selenomethionine + Tetrahydropteroyltri-L-glutamate (R09365, EC 2.1.1.14). Catalysed by 5-methyltetrahydropteroyltriglutamate--homocysteine methyltransferase: G5S47_02210.
L-Selenomethionine <=> Selenomethionyl-tRNA(Met). ATP + L-Selenomethionine + tRNA(Met) <=> AMP + Diphosphate + Selenomethionyl-tRNA(Met) (R04773, EC 6.1.1.10). Catalysed by methionyl-tRNA synthetase: G5S47_06680.
Sorbitol 6-phosphate <=> Sorbose 1-phosphate. Sorbitol 6-phosphate + NADP+ <=> Sorbose 1-phosphate + NADPH + H+ (R03234, EC 1.1.1.-). Catalysed by L-sorbose 1-phosphate reductase: G5S47_06745.
Sorbitol 6-phosphate <=> D-Fructose 6-phosphate. Sorbitol 6-phosphate + NAD+ <=> D-Fructose 6-phosphate + NADH + H+ (R07133, EC 1.1.1.140). Catalysed by sorbitol-6-phosphate 2-dehydrogenase: G5S47_06750.
L-Allothreonine <=> Glycine. L-Allothreonine <=> Glycine + Acetaldehyde (R06171, EC 4.1.2.48). Catalysed by threonine aldolase: G5S47_04470.
(R)-Lipoate <=> Lipoyl-AMP. ATP + (R)-Lipoate <=> Diphosphate + Lipoyl-AMP (R07770, EC 6.3.1.20). Catalysed by lipoate---protein ligase: G5S47_02225.
(S)-2-Aminobutanoate <=> 2-Oxobutanoate. (S)-2-Aminobutanoate + 2-Oxoglutarate <=> 2-Oxobutanoate + L-Glutamate (R10991, EC 2.6.1.42). Catalysed by branched-chain amino acid aminotransferase: G5S47_02205.
(R)-Lipoate <=> Enzyme N6-(lipoyl)lysine. ATP + (R)-Lipoate + [Lipoyl-carrier protein]-L-lysine <=> Protein N6-(lipoyl)lysine + AMP + Diphosphate (R11143, EC 6.3.1.20). Catalysed by lipoate---protein ligase: G5S47_02225.
(R)-Lipoate <=> Lipoylprotein. ATP + (R)-Lipoate + Glycine cleavage system H <=> Lipoylprotein + AMP + Diphosphate (R12433, EC 6.3.1.20). Catalysed by lipoate---protein ligase: G5S47_02225.
Dihydrolipoate <=> Dihydrolipoyl-AMP. ATP + Dihydrolipoate <=> Dihydrolipoyl-AMP + Diphosphate (R12434). Catalysed by lipoate---protein ligase: G5S47_02225.

[Other genes on the map]
atpB (G5S47_05005): F0F1 ATP synthase subunit A [K02108]
G5S47_04995: F0F1 ATP synthase subunit B [K02109]
atpE (G5S47_05000): ATP synthase F0 subunit C [K02110]
G5S47_04985: F0F1 ATP synthase subunit alpha [K02111; EC 7.1.2.2, 7.2.2.1]
atpD (G5S47_04975): F0F1 ATP synthase subunit beta [K02112; EC 7.1.2.2, 7.2.2.1]
atpH (G5S47_04990): ATP synthase F1 subunit delta [K02113]
G5S47_04970: hypothetical protein [K02114]
G5S47_04980: F0F1 ATP synthase subunit gamma [K02115]
G5S47_06780: RbsD or FucU transport [K02431; EC 5.1.3.29]
nagB (G5S47_07485): glucosamine-6-phosphate deaminase [K02564; EC 3.5.99.6]
G5S47_02765: penicillin-binding protein 2 [K03587; EC 3.4.16.4]
G5S47_04355: NAD(P)/FAD-dependent oxidoreductase [K03885; EC 1.6.5.9]
G5S47_00265: penicillin-binding protein 2 [K05364]
G5S47_00900: D-alanyl-D-alanine carboxypeptidase [K07259; EC 3.4.16.4, 3.4.21.-]
G5S47_07520: N-acylglucosamine 2-epimerase [K18479; EC 5.3.1.31]

[Modules complete in this genome]
Valine/isoleucine biosynthesis, pyruvate => valine / 2-oxobutanoate => isoleucine (M00019)
Serine biosynthesis, glycerate-3P => serine (M00020)
Cysteine biosynthesis, serine => cysteine (M00021)
Histidine biosynthesis, PRPP => histidine (M00026)
De novo purine biosynthesis, PRPP + glutamine => IMP (M00048)
Adenine ribonucleotide biosynthesis, IMP => ADP,ATP (M00049)
Guanine ribonucleotide biosynthesis, IMP => GDP,GTP (M00050)
Pyrimidine ribonucleotide biosynthesis, UMP => UDP/UTP,CDP/CTP (M00052)
Deoxyribonucleotide biosynthesis, ADP/GDP/CDP/UDP => dATP/dGTP/dCTP/dUTP (M00053)
beta-Oxidation, acyl-CoA synthesis (M00086)
NADH:quinone oxidoreductase, prokaryotes (M00144)
Citrate cycle, first carbon oxidation, oxaloacetate => 2-oxoglutarate (M00010)
Citrate cycle, second carbon oxidation, 2-oxoglutarate => oxaloacetate (M00011)
Glycolysis, core module involving three-carbon compounds (M00002)
PRPP biosynthesis, ribose-5P => PRPP (M00005)
Citrate cycle (TCA cycle, Krebs cycle) (M00009)
Proline biosynthesis, glutamate => proline (M00015)
Threonine biosynthesis, aspartate => homoserine => threonine (M00018)
Coenzyme A biosynthesis, pantothenate => CoA (M00120)
Isoleucine biosynthesis, threonine => 2-oxobutanoate => isoleucine (M00570)
F-type ATPase, prokaryotes and chloroplasts (M00157)
Phosphate acetyltransferase-acetate kinase pathway, acetyl-CoA => acetate (M00579)
Leucine biosynthesis, 2-oxoisovalerate => 2-oxoisocaproate (M00432)
Pyruvate oxidation, pyruvate => acetyl-CoA (M00307)
Arginine biosynthesis, ornithine => arginine (M00844)
dTDP-L-Rha biosynthesis, Glc-1P => dTDP-L-Rha (M00793)
Lipoic acid biosynthesis, plants and bacteria, octanoyl-ACP => dihydrolipoyl-E2/H (M00881)
Proline degradation, proline => glutamate (M00970)
UDP-GlcNAc biosynthesis, prokaryotes, Fru-6P => UDP-GlcNAc (M00909)
Pyridoxal phosphate biosynthesis, R5P + glyceraldehyde-3P + glutamine => pyridoxal-P (M00916)
Thiamine salvage pathway, HMP/HET => TMP (M00899)
UDP-MurNAc biosynthesis, Fru-6P => UDP-MurNAc (M00995)
UDP-Galf biosynthesis, UDP-Glc => UDP-Galf (M01004)
